# De Novo Triacylglycerol Biosynthesis TG(20:1(11Z)/20:2(11Z,14Z)/24:0) (SMP0091638, PW092659)

Organism: Rattus norvegicus
Category: Metabolic

## Summary
A triglyceride (TG, triacylglycerol, TAG, or triacylglyceride) is an ester derived from glycerol and three fatty acids. Triglycerides are the main constituents of body fat in humans and other animals, as well as vegetable fat. They are also present in the blood to enable the bidirectional transference of adipose fat and blood glucose from the liver, and are a major component of human skin oils (Wikipedia). De novo biosynthesis of triglycerides is also known as the phosphatidic acid pathway, and it is mainly associated with the liver and adipose tissue. All membrane-localized enzymes are coloured dark green in the image. First, dihydroxyacetone phosphate (or glycerone phosphate) from glycolysis is used by the cytosolic enzyme glycerol-3-phosphate dehydrogenase [NAD(+)] to synthesize sn-glycerol 3-phosphate. Second, the mitochondrial outer membrane enzyme glycerol-3-phosphate acyltransferase esterifies an acyl-group to the sn-1 position of sn-glycerol 3-phosphate to form 1-acyl-sn-glycerol 3-phosphate (lysophosphatidic acid or LPA). The next three steps are localized to the endoplasmic reticulum membrane. The enzyme 1-acyl-sn-glycerol-3-phosphate acyltransferase converts LPA into phosphatidic acid (1,2-diacyl-sn-glycerol 3-phosphate) by esterifying an acyl-group to the sn-2 position of the glycerol backbone. Next, magnesium-dependent phosphatidate phosphatase catalyzes the conversion of phosphatidic acid into diacylglycerol. Last, the enzyme diacylglycerol O-acyltransferase synthesizes triacylglycerol from diacylglycerol and a fatty acyl-CoA.

## Reactions and transport
1. NADH + Dihydroxyacetone phosphate + Hydrogen Ion => NAD + Glycerol 3-phosphate; catalysed by Glycerol-3-phosphate dehydrogenase [NAD(+)], cytoplasmic (Gpd1l)
2. Gondoyl-CoA + Glycerol 3-phosphate => Coenzyme A + LPA(20:1(11Z)/0:0); catalysed by Glycerol-3-phosphate acyltransferase 2, mitochondrial (Gpat2)
3. Transport: LPA(20:1(11Z)/0:0) [Mitochondrial Outer Membrane] => LPA(20:1(11Z)/0:0) [Endoplasmic Reticulum Membrane]
4. LPA(20:1(11Z)/0:0) + Eicosadienoyl-CoA => Coenzyme A + PA(20:1(11Z)/20:2(11Z,14Z)); catalysed by 1-acylglycerol-3-phosphate O-acyltransferase 1
5. Water + PA(20:1(11Z)/20:2(11Z,14Z)) => DG(20:1(11Z)/20:2(11Z,14Z)/0:0) + Phosphate; catalysed by Lipin 2
6. Tetracosanoyl-CoA + DG(20:1(11Z)/20:2(11Z,14Z)/0:0) => Coenzyme A + TG(20:1(11Z)/20:2(11Z,14Z)/24:0); catalysed by Diacylglycerol O-acyltransferase (Dgat1)

## Linked pathways
Glycolysis via Dihydroxyacetone phosphate

## Proteins
Glycerol-3-phosphate dehydrogenase [NAD(+)] (Gpd1l, D3ZAP9); Glycerol-3-phosphate acyltransferase 2, mitochondrial (Gpat2, D3ZI76); 1-acylglycerol-3-phosphate O-acyltransferase 1; Lipin 2; Diacylglycerol O-acyltransferase 1 (Dgat1, Q9ERM3)

## Metabolites
Coenzyme A; DG(20:1(11Z)/20:2(11Z,14Z)/0:0); Dihydroxyacetone phosphate; Eicosadienoyl-CoA; Glycerol 3-phosphate; Gondoyl-CoA; Hydrogen Ion; LPA(20:1(11Z)/0:0); NAD; NADH; PA(20:1(11Z)/20:2(11Z,14Z)); Phosphate; TG(20:1(11Z)/20:2(11Z,14Z)/24:0); Tetracosanoyl-CoA; Water